One subsystem of bsubtilis (hollowjellyfish0405/GEM-Analysis-gapseq-AlphaGEM-Zebrafish), a genome-scale metabolic model of an organism or community that the file does not name: 3 reactions and 2 genes.

reaction | equation | compartment | EC | gene rule | PMID
(S)-3-Hydroxybutanoyl-CoA:NADP+ oxidoreductase | H+ + NADPH + Acetoacetyl-CoA -> NADP + (S)-3-Hydroxybutyryl-CoA | cytosol | 1.1.1.157 | sp_P45856_P45856 | -
(S)-3-Hydroxybutanoyl-CoA:NADP+ oxidoreductase | 2 H+ + NADPH + Acetoacetyl-CoA -> NADP + 3-Hydroxybutanoyl-CoA | cytosol | 1.1.1.157 | sp_P45856_P45856 | -
(S)-3-hydroxyacyl-CoA:NAD+ oxidoreductase | H+ + NADH + 3-Oxoadipyl-CoA -> NAD + (3S)-3-Hydroxyadipyl-CoA | cytosol | 1.1.1.35 | sp_O32178_O32178 or sp_P45856_P45856 | -

Subsystem: PYR-TO-BUT-NADPH